AGORA2 Streptococcus agalactiae GB00264: Terpenoid backbone biosynthesis
Organism: Streptococcus agalactiae GB00264
8 reactions and 6 genes.

- 2-trans,6-trans,10-trans-geranylgeranyl diphosphate(3-) + Isopentenyl diphosphate -> all-trans-Pentaprenyl diphosphate + Diphosphate in the cytosol. geranylgeranyltranstransferase (EC 2.5.1.81), encoded by SAG0322_RS113760.
- Isopentenyl diphosphate + all-trans-Pentaprenyl diphosphate -> all-trans-Hexaprenyl diphosphate + Diphosphate in the cytosol. trans-pentaprenyltranstransferase (EC 2.5.1.90), encoded by SAG0322_RS113760.
- all-trans-Hexaprenyl diphosphate + Isopentenyl diphosphate -> all-trans-Heptaprenyl diphosphate + Diphosphate in the cytosol. trans-hexaprenyltranstransferase (EC 2.5.1.30), encoded by unknown gene and SAG0322_RS113760.
- all-trans-Heptaprenyl diphosphate + Isopentenyl diphosphate -> all-trans-Octaprenyl diphosphate + Diphosphate in the cytosol. all-trans-Heptaprenyltransferase (EC 2.5.1.90), no gene assigned.
- Dimethylallyl diphosphate + Leachianone G <-> Diphosphate + Sophoraflavanone G in the cytosol. dimethylallyl-diphosphate:leachianone-G 2-dimethylallyltransferase, encoded by SAG0322_RS117115.
- 2-C-methyl-D-erythritol 4-phosphate + CTP + H+ -> 4-(cytidine 5-diphospho)-2-C-methyl-D-erythritol + Diphosphate in the cytosol. 2-C-methyl-D-erythritol 4-phosphate cytidylyltransferase (EC 2.7.7.60), encoded by SAG0322_RS112345 or WP_001865311.1.
- 4-(cytidine 5-diphospho)-2-C-methyl-D-erythritol + ATP -> 2-phospho-4-(cytidine 5-diphospho)-2-C-methyl-D-erythritol + ADP + H+ in the cytosol. 4-(cytidine 5-diphospho)-2-C-methyl-D-erythritol kinase (EC 2.7.1.148), encoded by SAG0322_RS119030.
- H2O + O2 + Prenyl-L-cysteine -> L-cysteine + Hydrogen peroxide + Prenal in the cytosol. S-prenyl-L-cysteine:oxygen oxidoreductase, encoded by WP_000438899.1.

Genes: SAG0322_RS119030, SAG0322_RS113760, SAG0322_RS117115, SAG0322_RS112345, WP_001865311.1, WP_000438899.1